Escherichia coli str. K-12 substr. MG1655 merged with RP_model_1_1 (brsynth/rptools): metacyc:gluconeogenesis I
Organism: Escherichia coli K-12
10 reactions and 12 genes.
The model file names no subsystems; reactions are grouped by the subsystem or pathway that their identifiers have in BiGG, VMH, KEGG or MetaCyc, so a group may be only a fragment of its pathway.

1. R29CE564, EC 1.1.1.299, 1.1.1.37
   H(+) + NADH + oxaloacetate ⇌ NAD(+) + (S)-malate  (cytoplasm)
   Genes: MDH_ECOLI

2. R841CD691, EC 1.1.1.38, 1.1.1.39
   NAD(+) + (S)-malate → NADH + CO2 + pyruvate  (cytoplasm)
   Genes: MAO1_ECOLI

3. R269FD9C3, EC 2.7.9.2
   H2O + pyruvate + ATP → 2 H(+) + AMP + phosphoenolpyruvate + phosphate  (cytoplasm)
   Genes: PPSA_ECOLI

4. RD3DAA704, EC 4.2.1.11
   2-phospho-D-glycerate ⇌ H2O + phosphoenolpyruvate  (cytoplasm)
   Genes: ENO_ECOLI

5. R95BAE1CE, EC 1.2.1.12, 1.2.1.59
   H(+) + NADH + 3-phospho-D-glyceroyl phosphate ⇌ D-glyceraldehyde 3-phosphate + NAD(+) + phosphate  (cytoplasm)
   Genes: G3P1_ECOLI

6. R9FED80B1, EC 5.3.1.1
   D-glyceraldehyde 3-phosphate ⇌ dihydroxyacetone phosphate  (cytoplasm)
   Genes: TPIS_ECOLI

7. R376B95D9, EC 1.1.1.40
   NADP(+) + (S)-malate → CO2 + pyruvate + NADPH  (cytoplasm)
   Genes: MAO2_ECOLI

8. R435A649E, EC 5.4.2.11, 5.4.2.12
   3-phospho-D-glycerate ⇌ 2-phospho-D-glycerate  (cytoplasm)
   Genes: GPMA_ECOLI or GPMB_ECOLI or GPMI_ECOLI

9. RED1711AE, EC 4.1.1.49
   ATP + oxaloacetate → CO2 + ADP + phosphoenolpyruvate  (cytoplasm)
   Genes: PCKA_ECOLI

10. RFDE90BF1, EC 2.7.2.3
   3-phospho-D-glycerate + ATP ⇌ 3-phospho-D-glyceroyl phosphate + ADP  (cytoplasm)
   Genes: PGK_ECOLI

Genes: PPSA_ECOLI, MDH_ECOLI, MAO2_ECOLI, GPMA_ECOLI, GPMB_ECOLI, GPMI_ECOLI, MAO1_ECOLI, G3P1_ECOLI, TPIS_ECOLI, ENO_ECOLI, PCKA_ECOLI, PGK_ECOLI